Exchange and demand reactions in Fusobacterium varium (metagenomic species pangenome msp_0289)
Subsystem of Gut microbiome atlas model msp_0289, a genome-scale metabolic model of Fusobacterium varium (metagenomic species pangenome msp_0289). It holds 142 reactions.

Boundary reactions, boundary, both ways: Cl-; Cu2+; Mg; Ca2+; H2O; H2; Fe2+; fe3; L-Alanine; L-Arginine; L-Asparagine; L-Aspartate; L-Cysteine; L-Glutamate; L-Glutamine; L-Histidine; L-Isoleucine; L-Leucine; L-Lysine; L-Methionine; L-Phenylalanine; L-Threonine; L-Tryptophan; L-Tyrosine; L-Valine; Glycine; L-Proline; Mn2+; Co2+; Folate; H+; Zn2+; L-Serine.
Boundary reactions, boundary, closed by default: Sulfate; O2; H2S; Allantoin; Amylotriose; BIOT; Cytidine; Cytosine; D-Alanine; Deoxyguanosine; Deoxyinosine; Deoxyuridine; D-Serine; GLUM; Glycerol; GSH; Guanine; Homocysteine; L-Inositol; Ornithine; PPi; XAN; 5'-Deoxyadenosine; Calomide; Cbl; Citrate; Cys-Gly; Dulcose; Glycolaldehyde; Maltohexaose; Methanol; N-Acetyl-D-glucosamine; PM; Putrescine; Salicin; Sorbitol; Spermidine; Taurine; Thiamin; TRHL; Ursin; Oxidized glutathione; Adenine; Nicotinamide; 4-Hydroxybenzoate; D-Glutamate; N-Acetyl-D-mannosamine; Siroheme; Menaquinone 7; 2-Demethylmenaquinone 8; Menaquinone 8; Ubiquinone-8; ABEE; Neu5Ac; Nicotinamide ribonucleotide; 1,2-Diacyl-sn-glycerol dioctadecanoyl; Oxalate; D-Mannitol; L-Fucose; Arabinan; Amylose; Melitose; H2O2; Sulfite.
Boundary reactions, boundary, leaves the system: NH3; Biomass; Butyrate; D-Lactate; Ethanol; Formate; L-Lactate; Propionate; CO2; Acetate; Succinate; (S,S)-2,3-Butanediol; Acetaldehyde; Choline; Acetoacetate; Formaldehyde; Fumarate; Isovaleric acid.
Boundary reactions, boundary, enters the system: Nitrite; Phosphate; D-Glucose; Adenosine; AMP; Deoxyadenosine; Deoxycytidine; D-Ribose; Heme; HYXN; Inosine; LACT; L-Arabinose; Maltose; Niacin; Pyridoxal; Riboflavin; Sucrose; Thyminose; Uracil; Uridine; PAN; D-Fructose; D-Mannose; beta D-Galactose; Starch; Melibiose.